One subsystem of AGORA2 Haemophilus influenzae PittGG, a genome-scale metabolic model of Haemophilus influenzae PittGG, version 2.01: 9 reactions and 7 genes.
Reactions are grouped by the subsystem they have in other AGORA2 strains.

reaction | equation | compartment | EC | gene rule | PMID
dihydrodipicolinate synthase | L-Aspartate 4-semialdehyde + Pyruvate -> 2,3-Dihydrodipicolinate + 2 H2O + H+ | cytoplasm | 4.3.3.7 | - | -
dihydrodipicolinate reductase (NADPH) | 2,3-Dihydrodipicolinate + H+ + NADPH -> NADP+ + 2,3,4,5-Tetrahydrodipicolinate | cytoplasm | 1.3.1.26 | - | -
2,3,4,5-Tetrahydrodipicolinate conversion to L-2-Amino-6-oxopimelate (spontaneous) | H2O + H+ + 2,3,4,5-Tetrahydrodipicolinate -> L-2-Amino-6-oxopimelate | cytoplasm | - | - | -
L-2-Amino-6-oxopimelate conversion to 2,3,4,5-Tetrahydrodipicolinate (spontaneous) | L-2-Amino-6-oxopimelate -> H2O + H+ + 2,3,4,5-Tetrahydrodipicolinate | cytoplasm | - | - | -
tetrahydrodipicolinate succinylase | H2O + Succinyl-CoA + 2,3,4,5-Tetrahydrodipicolinate -> CoA + N-Succinyl-2-L-amino-6-oxoheptanedioate | cytoplasm | 2.3.1.117 | Haemophilus_influenzae_PittGG__.RAST.CDS.1989 or Haemophilus_influenzae_PittGG__.RAST.CDS.1990 | -
succinyl-diaminopimelate desuccinylase | H2O + N-Succinyl-LL-2,6-diaminoheptanedioate -> LL-2,6-Diaminoheptanedioate + Succinate | cytoplasm | 3.5.1.18 | Haemophilus_influenzae_PittGG__.RAST.CDS.612 | -
diaminopimelate epimerase | LL-2,6-Diaminoheptanedioate <-> meso-2,6-Diaminoheptanedioate | cytoplasm | 5.1.1.7 | Haemophilus_influenzae_PittGG__.RAST.CDS.1456 | -
diaminopimelate decarboxylase | meso-2,6-Diaminoheptanedioate + H+ -> CO2 + L-lysine | cytoplasm | 4.1.1.20 | Haemophilus_influenzae_PittGG__.RAST.CDS.1427 | -
Lysine 2,3-aminomutase (EC 5.4.3.2) | L-lysine <-> (3S)-3,6-Diaminohexanoate | cytoplasm | 5.4.3.2 | Haemophilus_influenzae_PittGG__.RAST.CDS.891 or Haemophilus_influenzae_PittGG__.RAST.CDS.892 | -

Genes: Haemophilus_influenzae_PittGG__.RAST.CDS.1427, Haemophilus_influenzae_PittGG__.RAST.CDS.1456, Haemophilus_influenzae_PittGG__.RAST.CDS.891, Haemophilus_influenzae_PittGG__.RAST.CDS.892, Haemophilus_influenzae_PittGG__.RAST.CDS.612, Haemophilus_influenzae_PittGG__.RAST.CDS.1989, Haemophilus_influenzae_PittGG__.RAST.CDS.1990

Subsystem: Lysine metabolism